# O-Antigen nucleotide sugar biosynthesis - Mycobacterium intracellulare subsp. yongonense
KEGG pathway myo00541
Organism: Mycobacterium intracellulare subsp. yongonense (Prokaryotes > Bacteria > Actinomycetota > Mycobacterium)
Derived from the reference map by orthology, which does not show that the pathway is active here.
Class: Metabolism > Glycan biosynthesis and metabolism

dTDP-L-Rha biosynthesis, Glc-1P => dTDP-L-Rha (module M00793, complete in this genome):
Step 1: D-Glucose 1-phosphate => dTDP-glucose. dTTP + D-Glucose 1-phosphate <=> Diphosphate + dTDP-glucose (R02328, EC 2.7.7.24). Catalysed by glucose-1-phosphate thymidylyltransferase: OEM_47370.
Step 2: dTDP-glucose => dTDP-4-oxo-6-deoxy-D-glucose. dTDP-glucose <=> dTDP-4-oxo-6-deoxy-D-glucose + H2O (R06513, EC 4.2.1.46). Catalysed by dTDP-glucose 4,6-dehydratase: OEM_46630, OEM_43200.
Step 3: dTDP-4-oxo-6-deoxy-D-glucose <=> dTDP-4-dehydro-beta-L-rhamnose (R06514, EC 5.1.3.13). Catalysed by dTDP-4-dehydrorhamnose 3,5-epimerase: OEM_10370, OEM_43210.
Step 4: dTDP-4-dehydro-beta-L-rhamnose => dTDP-L-rhamnose. dTDP-L-rhamnose + NADP+ <=> dTDP-4-dehydro-beta-L-rhamnose + NADPH + H+ (R02777, EC 1.1.1.133). Catalysed by dTDP-4-dehydrorhamnose reductase: OEM_41150.

GDP-L-Fuc biosynthesis, GDP-Man => GDP-L-Fuc (module M01016, complete in this genome):
Step 1: GDP-mannose => GDP-4-dehydro-6-deoxy-D-mannose. GDP-mannose <=> GDP-4-dehydro-6-deoxy-D-mannose + H2O (R00888, EC 4.2.1.47). Catalysed by GDPmannose 4,6-dehydratase: OEM_30210.
Step 2: GDP-4-dehydro-6-deoxy-D-mannose => GDP-L-fucose. GDP-L-fucose + NADP+ <=> GDP-4-dehydro-6-deoxy-D-mannose + NADPH + H+ (R05692, EC 1.1.1.271). Catalysed by GDP-L-fucose synthase: OEM_30200.

Further reactions:
UDP-glucose => UDP-glucuronate. UDP-glucose + H2O + 2 NAD+ <=> UDP-glucuronate + 2 NADH + 2 H+ (R00286, EC 1.1.1.22). Catalysed by UDPglucose 6-dehydrogenase: OEM_30280, OEM_47430.
D-Glucose 1-phosphate <=> UDP-glucose. UTP + D-Glucose 1-phosphate <=> Diphosphate + UDP-glucose (R00289, EC 2.7.7.9). Catalysed by UTP--glucose-1-phosphate uridylyltransferase: OEM_09910.
N-Acetyl-alpha-D-glucosamine 1-phosphate => UDP-N-acetyl-alpha-D-glucosamine. UTP + N-Acetyl-alpha-D-glucosamine 1-phosphate <=> Diphosphate + UDP-N-acetyl-alpha-D-glucosamine (R00416, EC 2.7.7.23). Catalysed by bifunctional UDP-N-acetylglucosamine pyrophosphorylase / glucosamine-1-phosphate N-acetyltransferase: OEM_10680.

Other genes on the map:
OEM_45580: NAD dependent epimerase/dehydratase family protein [K01784; EC 5.1.3.2]
OEM_04410: UDP-glucose 4-epimerase GalE1 [K01784; EC 5.1.3.2]
OEM_36550: hypothetical protein [K01784; EC 5.1.3.2]
OEM_37680: NAD-dependent epimerase/dehydratase [K01784; EC 5.1.3.2]
OEM_02230: UDP-galactopyranose mutase [K01854; EC 5.4.99.9]
OEM_07950: hypothetical protein [K08679; EC 5.1.3.6]
OEM_24450: hypothetical protein [K08679; EC 5.1.3.6]
OEM_41030: mannose-6-phosphate isomerase, class I [K01809; EC 5.3.1.8]
OEM_41050: phosphomannomutase/phosphoglucomutase [K01840; EC 5.4.2.8]
OEM_41790: phosphoglucomutase/phosphomannomutase [K01840; EC 5.4.2.8]

Modules complete in this genome:
dTDP-L-Rha biosynthesis, Glc-1P => dTDP-L-Rha (M00793)
GDP-L-Fuc biosynthesis, GDP-Man => GDP-L-Fuc (M01016)
